One subsystem of SRR9275259.asm1 (Gibbons-Lab/2021_microbiome_course_data), a genome-scale metabolic model of an organism or community that the file does not name: 4 reactions and 1 gene.
The model file names no subsystems; reactions are grouped by the subsystem or pathway that their identifiers have in BiGG, VMH, KEGG or MetaCyc, so a group may be only a fragment of its pathway.

- Coenzyme A + R Mevalonate + 2 Nicotinamide adenine dinucleotide phosphate ⇌ 2 H+ + Hydroxymethylglutaryl CoA + 2 Nicotinamide adenine dinucleotide phosphate - reduced in the cytosol. Hydroxymethylglutaryl CoA reductase (EC 1.1.1.34), no gene assigned.
- ATP + R Mevalonate → R 5 Phosphomevalonate + ADP + H+ in the cytosol. Mevalonate kinase  atp (EC 2.7.1.36), encoded by k141_1464_23.
- R 5 Phosphomevalonate + ATP → R 5 Diphosphomevalonate + ADP in the cytosol. Phosphomevalonate kinase (EC 2.7.4.2), no gene assigned.
- R 5 Diphosphomevalonate + ATP → ADP + CO2 + Isopentenyl diphosphate + Phosphate in the cytosol. Diphosphomevalonate decarboxylase (EC 4.1.1.33), no gene assigned.

Subsystem: Sterol Biosynthesis